Pathway: Viral life cycle - HIV-1 - Acinetobacter baumannii AB5075-UW
KEGG pathway aban03250
Organism: Acinetobacter baumannii AB5075-UW (Prokaryotes > Bacteria > other Gammaproteobacteria > Acinetobacter)
Genes are placed on KEGG's reference pathway by orthology. The organism may not use every step.
Class: Genetic Information Processing > Information processing in viruses

Genes
* ppiA (ABUW_3872): (GenBank) peptidyl-prolyl cis-trans isomerase [K03767; EC 5.2.1.8]
